1496.2548.PATRIC.KEGGprot.bhi (csbl/cdifficile_diet_interactions): Citrate cycle (TCA cycle)
Organism: an organism or community that the file does not name
5 reactions and 5 genes.
The model file names no subsystems; reactions are grouped by the subsystem or pathway that their identifiers have in BiGG, VMH, KEGG or MetaCyc, so a group may be only a fragment of its pathway.
Identifiers like abae:CL176_02520 are KEGG genes, often of other species, which seem to stand in for this genome's matching genes.

- Q + Succinate <=> QH2 + Fumarate in the cytosol. Complex_II (EC 1.3.5.1), encoded by abae:CL176_02520.
- L-Malate <=> H2O + Fumarate in the cytosol. Fumarate Hydratase (EC 4.2.1.2), encoded by cdf:CD630_10040 or cdf:CD630_10030.
- ATP + Pyruvate + H2CO3 => Oxaloacetate + ADP + Phosphate + H+ in the cytosol. Pyruvic Carboxylase (EC 6.4.1.1), encoded by cdf:CD630_00210.
- Citrate <=> H2O + cis-Aconitate in the cytosol. Aconitate Hydratase (EC 4.2.1.3, 4.2.1.4), encoded by cdc:CD196_0782.
- cis-Aconitate + H2O <=> Isocitrate in the cytosol. Aconitate Hydratase, Cytoplasmic, Putative / Citrate Hydro-Lyase/Aconitase, Putative (EC 4.2.1.3), encoded by cdc:CD196_0782.